Methionine and cysteine metabolism in Bacteroides faecis MAJ27
Subsystem of AGORA2 Bacteroides faecis MAJ27, a genome-scale metabolic model of Bacteroides faecis MAJ27, version 2.01. It holds 16 reactions and 25 genes.

- S-Adenosyl-L-homocysteine + H2O <-> Adenosine + L-homocysteine in the cytosol. Adenosylhomocysteinase (EC 3.3.1.1), encoded by g.23927.CDS.323.
- O-Acetyl-L-homoserine + Reduced thioredoxin + thiosulfate(2-) <-> Acetate + H+ + L-homocysteine + Sulfite + Oxidized thioredoxin in the cytosol. O-Acetyl-L-homoserine acetate-lyase (EC 2.5.1.49), encoded by 1077285.3.peg.4395 or 1077285.3.peg.77.
- O-Acetyl-L-serine + Reduced thioredoxin + thiosulfate(2-) <-> Acetate + L-cysteine + H+ + Sulfite + Oxidized thioredoxin in the cytosol. cysteine synthase (Thiosulfate) (EC 2.5.1.47), encoded by 1077285.3.peg.4328 or 1077285.3.peg.635.
- L-Methionine Sulfoxide + Reduced thioredoxin <-> H2O + L-methionine + Oxidized thioredoxin in the cytosol. L-methionine-S-oxide reductase, reversible (EC 1.8.4.13, 1.8.4.14), encoded by g.23927.CDS.278.
- ATP + H2O + L-methionine -> S-Adenosyl-L-methionine + phosphate + Diphosphate in the cytosol. Methionine Adenosyltransferase (EC 2.5.1.6), encoded by g.23927.CDS.924.
- L-homocysteine + L-serine -> L-cystathionine + H2O in the cytosol. Cystathionine Beta-Synthase (EC 4.2.1.22), encoded by 1077285.3.4328_5.peg or 1077285.3.635_5.peg.
- L-cystathionine + H2O -> L-homocysteine + Ammonium + Pyruvate in the cytosol. cystathionine b-lyase (EC 4.4.1.8), encoded by 1077285.3.3867_18.peg.
- 5-Methyltetrahydrofolate + L-homocysteine -> H+ + L-methionine + 5,6,7,8-Tetrahydrofolate in the cytosol. Methionine Synthase (EC 2.1.1.13), encoded by 1077285.3.2440.peg or 1077285.3.2495.peg or 1077285.3.2739.peg.
- S-Adenosyl-L-homocysteine + H2O <-> Adenine + S-Ribosyl-L-homocysteine in the cytosol. S-adenosylhomocysteine nucleosidase reversible (EC 3.2.2.9), encoded by (g.23927.CDS.1093 or g.23927.CDS.956) and (g.23927.CDS.956 or g.23927.CDS.1093).
- O-Acetyl-L-homoserine + Hydrogen sulfide -> Acetate + H+ + L-homocysteine in the cytosol. O-acetylhomoserine (thiol)-lyase (EC 2.5.1.49), encoded by 1077285.3.4395.peg or 1077285.3.77.peg.
- L-homoserine + Succinyl-CoA -> CoA + O-Succinyl-L-homoserine in the cytosol. homoserine O-succinyltransferase (EC 2.3.1.46), encoded by 1077285.3.102.peg.
- Hydrogen sulfide + O-Succinyl-L-homoserine -> H+ + L-homocysteine + Succinate in the cytosol. O-succinylhomoserine lyase (H2S), irreversible (EC 4.2.99.9), encoded by g.23927.CDS.162 or g.23927.CDS.4221.
- hydrogen cyanide + 3-mercaptopyruvate -> H+ + Pyruvate + thiocyanate in the cytosol. 3-Mercaptopyruvate Sulfurtransferase (EC 2.8.1.2), encoded by g.23927.CDS.3001.
- Acetyl-CoA + L-serine -> O-Acetyl-L-serine + CoA in the cytosol. Serine acetyltransferase (EC 2.3.1.30), encoded by 1077285.3.39_4.peg or 1077285.3.4513_1.peg or 1077285.3.772_1.peg.
- O-Acetyl-L-serine + Hydrogen sulfide -> Acetate + L-cysteine + H+ in the cytosol. cysteine synthase (EC 2.5.1.47), encoded by 1077285.3.4328_5.peg or 1077285.3.635_5.peg.
- L-serine -> Ammonium + Pyruvate in the cytosol. L-Serine Ammonia-Lyase Ec:4.3.1.17, encoded by g.23927.CDS.2803.